Degradation of aromatic compounds - Chlamydia trachomatis F/11-96
KEGG pathway ctch01220
Organism: Chlamydia trachomatis F/11-96 (Prokaryotes > Bacteria > Chlamydiota > Chlamydia)
The steps and any description are KEGG's general ones. This genome's genes are matched to them by orthology.
Class: Pathway map

Microorganisms are known to be capable of degrading diverse chemical substances including man-made chemicals in the environment that are mostly aromatic compounds. This diagram illustrates combination patterns of reaction modules for biodegradation of aromatic compounds, consisting of three main types of ring dihydroxylation modules, followed by meta- or ortho-cleavage modules, together with an optional preprocessing module for converting methyl group to carboxyl group on the aromatic ring.

Reactions:
  Phenol => 4-Hydroxybenzoate. 4-Hydroxybenzoate <=> Phenol + CO2 (R01238, EC 4.1.1.61). Catalysed by flavin prenyltransferase: O173_01190.
